Transport in an organism or community that the file does not name
Subsystem of 139 (SBRG/bigg_models), a genome-scale metabolic model of an organism or community that the file does not name. It holds 22 reactions and 15 genes.

reaction | equation | compartment | EC | gene rule | PMID
OCDCEAt2pp: Octadecenoate transport via proton symport | H+ [periplasm] + octadecenoate (n-C18:1) [periplasm] → H+ [cytosol] + octadecenoate (n-C18:1) [cytosol] | several | - | ECO111_3093 | -
GLYBt6pp | H+ [periplasm] + Glycine betaine [periplasm] ⇌ H+ [cytosol] + Glycine betaine [cytosol] | several | - | ECO111_4981 | -
HDCAt2pp: Hexadecanoate transport via proton symport | H+ [periplasm] + Hexadecanoate (n-C16:0) [periplasm] → H+ [cytosol] + Hexadecanoate (n-C16:0) [cytosol] | several | - | ECO111_3091 | -
DXYLUDtex: 1-deoxy-d-xyluose transport | 1-deoxy-D-xylulose [extracellular] ⇌ 1-deoxy-D-xylulose [periplasm] | several | - | ECO111_0303 or ECO111_1769 or ECO111_2952 | -
CHITOBpts: Chitobiose transport via PTS | Chitobiose [periplasm] + Phosphoenolpyruvate [cytosol] → Pyruvate [cytosol] + chitobiose-6-phosphate [cytosol] | several | - | ECO111_2247 and ECO111_2249 and ECO111_2248 and ECO111_3145 and ECO111_3146 | - Closed in the default model.
RNAMtpp: Nicotinamide riboside transport | N-Ribosylnicotinamide [periplasm] → N-Ribosylnicotinamide [cytosol] | several | - | ECO111_0761 | -
OCDCAt2pp: Octadecanoate transport via proton symport | H+ [periplasm] + octadecanoate (n-C18:0) [periplasm] → octadecanoate (n-C18:0) [cytosol] + H+ [cytosol] | several | - | ECO111_3093 | -
GULNLtex: L-gulonate transport | L-gulonate [extracellular] ⇌ L-gulonate [periplasm] | several | - | ECO111_0303 or ECO111_1769 or ECO111_2952 | -
TTDCAt2pp: Tetradecanoate transport via proton symport | tetradecanoate (n-C14:0) [periplasm] + H+ [periplasm] → tetradecanoate (n-C14:0) [cytosol] + H+ [cytosol] | several | - | ECO111_3094 | -
DDCAt2pp: Dodecanoate transport via proton symport | Dodecanoate (n-C12:0) [periplasm] + H+ [periplasm] → Dodecanoate (n-C12:0) [cytosol] + H+ [cytosol] | several | - | ECO111_3094 | -
INOSTtpp: Myo-inositol transport | H+ [periplasm] + myo-Inositol [periplasm] → H+ [cytosol] + myo-Inositol [cytosol] | several | - | - | -
INSTt2r | myo-Inositol [extracellular] + H+ [extracellular] ⇌ myo-Inositol [cytosol] + H+ [cytosol] | several | - | - | -
TCBt2ex: Tricarballylate transport into periplasm | tricarballylate [extracellular] → tricarballylate [periplasm] | several | - | - | -
LEUt4rpp: L-leucine transport in via sodium symport | L-Leucine [periplasm] + Sodium [periplasm] ⇌ Sodium [cytosol] + L-Leucine [cytosol] | several | - | ECO111_0430 | -
4HTHRtex: 4-hydroxy-L-threonine transport | 4-Hydroxy-L-threonine [extracellular] ⇌ 4-Hydroxy-L-threonine [periplasm] | several | - | ECO111_0303 or ECO111_1769 or ECO111_2952 | -
MMETt2pp: S-methylmethionine permease (periplasm) | S-Methyl-L-methionine [periplasm] + H+ [periplasm] → S-Methyl-L-methionine [cytosol] + H+ [cytosol] | several | - | - | -
BUTt2rpp: Butyrate transport via proton symport, reversible (periplasm) | H+ [periplasm] + Butyrate (n-C4:0) [periplasm] ⇌ Butyrate (n-C4:0) [cytosol] + H+ [cytosol] | several | - | - | -
5DGLCNt2rpp: 5-Dehydro-D-gluconate transport via proton symport, reversible (periplasm) | 5-Dehydro-D-gluconate [periplasm] + H+ [periplasm] ⇌ H+ [cytosol] + 5-Dehydro-D-gluconate [cytosol] | several | - | - | -
IDONt2rpp: L-idonate transport via proton symport, reversible (periplasm) | H+ [periplasm] + L-Idonate [periplasm] ⇌ L-Idonate [cytosol] + H+ [cytosol] | several | 3.6.3 | - | -
ALLabcpp: D-allose transport via ABC system (periplasm) | D-Allose [periplasm] + ATP [cytosol] + H2O [cytosol] → ADP [cytosol] + D-Allose [cytosol] + Phosphate [cytosol] + H+ [cytosol] | several | - | - | -
INDOLEt2pp: Indole transport via proton symport, irreversible (periplasm) | H+ [cytosol] + Indole [cytosol] → Indole [periplasm] + H+ [periplasm] | several | - | ECO111_0495 | -
ACACt2pp: Acetoacetate transport via proton symport  (periplasm) | H+ [periplasm] + Acetoacetate [periplasm] ⇌ Acetoacetate [cytosol] + H+ [cytosol] | several | - | - | -